Path2Models BMID000000140598: Glyoxylate and dicarboxylate metabolism
Organism: Natranaerobius thermophilus (strain ATCC BAA-1301 / DSM 18059 / JW/NM-WN-LF)
18 reactions and 28 genes.
The model assigns no subsystems; reactions are grouped by the KEGG pathway of their KEGG reaction, so a group may be only a fragment of its pathway. Arrows are two-way because the pipeline did not curate directions.

1. Acetyl-CoA:acetyl-CoA C-acetyltransferase (MNXR341_i), EC 2.3.1.16, 2.3.1.9
   CoA + acetoacetyl-CoA(4-) <=> 2 acetyl-CoA(4-)  (intracellular)
   Genes: Nther_1908

2. acetyl-CoA:oxaloacetate C-acetyltransferase (thioester-hydrolysing) (MNXR1298_i), EC 2.3.3.1, 2.3.3.3, 4.1.3.7
   H2O + acetyl-CoA(4-) + oxaloacetate <=> H(+) + CoA + citrate  (intracellular)

3. citrate hydro-lyase (cis-aconitate-forming) (MNXR443_i), EC 4.2.1.3, 4.2.1.4
   H2O + cis-aconitate(3-) <=> citrate  (intracellular)

4. L-Glutamate:ammonia ligase (ADP-forming) (MNXR32767_i), EC 6.3.1.2
   H(+) + L-glutamine zwitterion + ADP + phosphate <=> NH4(+) + ATP + L-glutamate  (intracellular)
   Genes: Nther_0962 or Nther_2270 or Nther_0299 or MetaCyc_GHRL_2330_MONOMER or MetaCyc_GHRL_978_MONOMER or MetaCyc_GHRL_988_MONOMER

5. glycine synthase (MNXR2758_i), EC 1.4.4.2, 1.8.1.4, 2.1.2.10
   glycine + (6S)-5,6,7,8-tetrahydrofolate + NAD(+) <=> NADH(2-) + CO(2) + NH4(+) + (6R)-5,10-methylenetetrahydrofolate  (intracellular)
   Genes: Nther_2750 or Nther_2751 or MetaCyc_GHRL_2811_MONOMER

6. Formate:NAD+ oxidoreductase (MNXR2200_i), EC 1.2.1.2
   formate + NAD(+) <=> NADH(2-) + CO(2)  (intracellular)
   Genes: Nther_2590 or Nther_2591 or Nther_0100 or MetaCyc_GHRL_112_MONOMER or MetaCyc_GHRL_730_MONOMER or MetaCyc_GHRL_2651_MONOMER

7. Formate:ferricytochrome-b1 oxidoreductase (MNXR59452_i), EC 1.2.2.1
   H(+) + CO(2) + ferrocytochrome b1 <=> formate + ferricytochrome b1  (intracellular)
   Genes: MetaCyc_GHRL_112_MONOMER or MetaCyc_GHRL_730_MONOMER

8. 10-Formyltetrahydrofolate amidohydrolase (MNXR2317_i), EC 3.5.1.10
   H2O + 10-formyltetrahydrofolate(2-) <=> H(+) + formate + (6S)-5,6,7,8-tetrahydrofolate  (intracellular)

9. Formamide amidohydrolase (MNXR2273_i), EC 3.5.1.49
   formamide + H2O <=> NH4(+) + formate  (intracellular)
   Genes: MetaCyc_GHRL_662_MONOMER

10. 5,10-Methylenetetrahydrofolate:glycine hydroxymethyltransferase (MNXR2619_i), EC 2.1.2.1
   (6R)-5,10-methylenetetrahydrofolate + H2O + glycine <=> L-serine + (6S)-5,6,7,8-tetrahydrofolate  (intracellular)
   Genes: Nther_2858 or Nther_2751 or MetaCyc_GHRL_2919_MONOMER

11. L-Serine:glyoxylate aminotransferase (MNXR5465_i), EC 2.6.1.45
   L-serine + glyoxylate <=> glycine + 3-hydroxypyruvate  (intracellular)
   Genes: Nther_2858

12. (S)-malate:NAD+ oxidoreductase (MNXR3464_i), EC 1.1.1.299, 1.1.1.37, 1.1.1.38
   H(+) + NADH(2-) + oxaloacetate <=> NAD(+) + (S)-malate  (intracellular)
   Genes: MetaCyc_GHRL_40_MONOMER

13. ATP:(R)-glycerate 3-phosphotransferase (MNXR2756_i), EC 2.7.1.31
   H(+) + 3-phospho-D-glycerate + ADP <=> D-glycerate + ATP  (intracellular)
   Genes: Nther_0871 or MetaCyc_GHRL_897_MONOMER

14. (R)-Methylmalonyl-CoA CoA-carbonylmutase (MNXR3604_i), EC 5.4.99.2
   succinyl-CoA(5-) <=> (R)-methylmalonyl-CoA(5-)  (intracellular)
   Genes: Nther_1486 or Nther_1487

15. Methylmalonyl-CoA epimerase (MNXR3601_i), EC 5.1.99.1
   (R)-methylmalonyl-CoA(5-) <=> (S)-methylmalonyl-CoA(5-)  (intracellular)
   Genes: Nther_1488

16. (3R)-3-Hydroxybutanoyl-CoA hydro-lyase (MNXR154_i), EC 1.1.1.36, 4.2.1.55
   H2O + crotonoyl-CoA(4-) <=> (R)-3-hydroxybutanoyl-CoA(4-)  (intracellular)
   Genes: Nther_1877 or MetaCyc_GHRL_1925_MONOMER

17. (2S)-ethylmalonyl-CoA epimerase (MNXR61288_i), EC 5.1.99.1
   (2S)-ethylmalonyl-CoA <=> (S)-ethylmalonyl-CoA  (intracellular)
   Genes: Nther_1488

18. hydrogen-peroxide:hydrogen-peroxide oxidoreductase (MNXR1045_i), EC 1.11.1.21, 1.11.1.6
   2 H2O + dioxygen <=> 2 hydrogen peroxide  (intracellular)
   Genes: MetaCyc_GHRL_1912_MONOMER